Pathway: Peptidoglycan biosynthesis - Listeria monocytogenes EGD (serotype 1/2a)
KEGG pathway lmod00550
Organism: Listeria monocytogenes EGD (serotype 1/2a) (Prokaryotes > Bacteria > Bacilli > Listeria)
Derived from the reference map by orthology, which does not show that the pathway is active here.
Class: Metabolism > Glycan biosynthesis and metabolism

Reactions
  UDP-N-acetyl-alpha-D-glucosamine => UDP-N-acetyl-3-(1-carboxyvinyl)-D-glucosamine. Phosphoenolpyruvate + UDP-N-acetyl-alpha-D-glucosamine <=> UDP-N-acetyl-3-(1-carboxyvinyl)-D-glucosamine + Orthophosphate (R00660, EC 2.5.1.7). Catalysed by UDP-N-acetylglucosamine 1-carboxyvinyltransferase: murA (LMON_2539), murZ (LMON_2567).
  UDP-N-acetyl-3-(1-carboxyvinyl)-D-glucosamine => UDP-N-acetylmuramate. UDP-N-acetylmuramate + NAD+ <=> UDP-N-acetyl-3-(1-carboxyvinyl)-D-glucosamine + NADH + H+ (R03191, EC 1.3.1.98). Catalysed by UDP-N-acetylmuramate dehydrogenase: murB (LMON_1483).
  UDP-N-acetylmuramate => UDP-N-acetylmuramoyl-L-alanine. ATP + UDP-N-acetylmuramate + L-Alanine <=> ADP + Orthophosphate + UDP-N-acetylmuramoyl-L-alanine (R03193, EC 6.3.2.8). Catalysed by UDP-N-acetylmuramate--alanine ligase: murC (LMON_1673).
  UDP-N-acetylmuramoyl-L-alanine => UDP-N-acetylmuramoyl-L-alanyl-D-glutamate. ATP + UDP-N-acetylmuramoyl-L-alanine + D-Glutamate <=> ADP + Orthophosphate + UDP-N-acetylmuramoyl-L-alanyl-D-glutamate (R02783, EC 6.3.2.9). Catalysed by UDP-N-acetylmuramoylalanine--D-glutamate ligase: murD (LMON_2107).
  UDP-N-acetylmuramoyl-L-alanyl-gamma-D-glutamyl-L-lysine + D-Alanyl-D-alanine => UDPMurNAc(oyl-L-Ala-D-gamma-Glu-L-Lys-D-Ala-D-Ala). ATP + UDP-N-acetylmuramoyl-L-alanyl-gamma-D-glutamyl-L-lysine + D-Alanyl-D-alanine <=> ADP + Orthophosphate + UDPMurNAc(oyl-L-Ala-D-gamma-Glu-L-Lys-D-Ala-D-Ala) (R04573, EC 6.3.2.10). Catalysed by UDP-N-acetylmuramoyl-tripeptide--D-alanyl-D-alanine ligase: murF (LMON_0859).
  UDPMurNAc(oyl-L-Ala-D-gamma-Glu-L-Lys-D-Ala-D-Ala) + di-trans,poly-cis-Undecaprenyl phosphate => MurAc(oyl-L-Ala-D-gamma-Glu-L-Lys-D-Ala-D-Ala)-diphospho-undecaprenol. UDPMurNAc(oyl-L-Ala-D-gamma-Glu-L-Lys-D-Ala-D-Ala) + di-trans,poly-cis-Undecaprenyl phosphate <=> UMP + MurAc(oyl-L-Ala-D-gamma-Glu-L-Lys-D-Ala-D-Ala)-diphospho-undecaprenol (R05629, EC 2.7.8.13). Catalysed by phospho-N-acetylmuramoyl-pentapeptide-transferase: mraY (LMON_2108).
  MurAc(oyl-L-Ala-D-gamma-Glu-L-Lys-D-Ala-D-Ala)-diphospho-undecaprenol => Undecaprenyl-diphospho-N-acetylmuramoyl-(N-acetylglucosamine)-L-alanyl-gamma-D-glutamyl-L-lysyl-D-alanyl-D-alanine. MurAc(oyl-L-Ala-D-gamma-Glu-L-Lys-D-Ala-D-Ala)-diphospho-undecaprenol + UDP-N-acetyl-alpha-D-glucosamine <=> Undecaprenyl-diphospho-N-acetylmuramoyl-(N-acetylglucosamine)-L-alanyl-gamma-D-glutamyl-L-lysyl-D-alanyl-D-alanine + UDP (R05662, EC 2.4.1.227). Catalysed by UDP-N-acetylglucosamine--N-acetylmuramyl-(pentapeptide) pyrophosphoryl-undecaprenol N-acetylglucosamine transferase: murG (LMON_2106).
  UDP-N-acetylmuramoyl-L-alanyl-D-glutamate => UDP-N-acetylmuramoyl-L-alanyl-gamma-D-glutamyl-meso-2,6-diaminopimelate. ATP + UDP-N-acetylmuramoyl-L-alanyl-D-glutamate + meso-2,6-Diaminoheptanedioate <=> ADP + Orthophosphate + UDP-N-acetylmuramoyl-L-alanyl-gamma-D-glutamyl-meso-2,6-diaminopimelate (R02788, EC 6.3.2.13). Catalysed by UDP-N-acetylmuramoyl-L-alanyl-D-glutamate--2,6-diaminopimelate ligase: murE (LMON_2109).
  UDP-N-acetylmuramoyl-L-alanyl-gamma-D-glutamyl-meso-2,6-diaminopimelate + D-Alanyl-D-alanine => UDP-N-acetylmuramoyl-L-alanyl-D-glutamyl-6-carboxy-L-lysyl-D-alanyl-D-alanine. ATP + UDP-N-acetylmuramoyl-L-alanyl-gamma-D-glutamyl-meso-2,6-diaminopimelate + D-Alanyl-D-alanine <=> ADP + Orthophosphate + UDP-N-acetylmuramoyl-L-alanyl-D-glutamyl-6-carboxy-L-lysyl-D-alanyl-D-alanine (R04617, EC 6.3.2.10). Catalysed by UDP-N-acetylmuramoyl-tripeptide--D-alanyl-D-alanine ligase: murF.
  UDP-N-acetylmuramoyl-L-alanyl-D-glutamyl-6-carboxy-L-lysyl-D-alanyl-D-alanine + di-trans,poly-cis-Undecaprenyl phosphate => Undecaprenyl-diphospho-N-acetylmuramoyl-L-alanyl-D-glutamyl-meso-2,6-diaminopimeloyl-D-alanyl-D-alanine. UDP-N-acetylmuramoyl-L-alanyl-D-glutamyl-6-carboxy-L-lysyl-D-alanyl-D-alanine + di-trans,poly-cis-Undecaprenyl phosphate <=> UMP + Undecaprenyl-diphospho-N-acetylmuramoyl-L-alanyl-D-glutamyl-meso-2,6-diaminopimeloyl-D-alanyl-D-alanine (R05630, EC 2.7.8.13). Catalysed by phospho-N-acetylmuramoyl-pentapeptide-transferase: mraY.
  Undecaprenyl-diphospho-N-acetylmuramoyl-L-alanyl-D-glutamyl-meso-2,6-diaminopimeloyl-D-alanyl-D-alanine => Undecaprenyl-diphospho-N-acetylmuramoyl-(N-acetylglucosamine)-L-alanyl-D-glutamyl-meso-2,6-diaminopimeloyl-D-alanyl-D-alanine. Undecaprenyl-diphospho-N-acetylmuramoyl-L-alanyl-D-glutamyl-meso-2,6-diaminopimeloyl-D-alanyl-D-alanine + UDP-N-acetyl-alpha-D-glucosamine <=> Undecaprenyl-diphospho-N-acetylmuramoyl-(N-acetylglucosamine)-L-alanyl-D-glutamyl-meso-2,6-diaminopimeloyl-D-alanyl-D-alanine + UDP (R05032, EC 2.4.1.227). Catalysed by UDP-N-acetylglucosamine--N-acetylmuramyl-(pentapeptide) pyrophosphoryl-undecaprenol N-acetylglucosamine transferase: murG.
  UDP-N-acetyl-3-(1-carboxyvinyl)-D-glucosamine => UDP-N-acetylmuramate. UDP-N-acetylmuramate + NADP+ <=> UDP-N-acetyl-3-(1-carboxyvinyl)-D-glucosamine + NADPH + H+ (R03192, EC 1.3.1.98). Catalysed by UDP-N-acetylmuramate dehydrogenase: murB.
  D-Alanine <=> D-Alanyl-D-alanine. ATP + 2 D-Alanine <=> ADP + Orthophosphate + D-Alanyl-D-alanine (R01150, EC 6.3.2.4). Catalysed by D-alanine-D-alanine ligase: ddl (LMON_0858).
  di-trans,poly-cis-Undecaprenol => di-trans,poly-cis-Undecaprenyl phosphate. ATP + di-trans,poly-cis-Undecaprenol <=> ADP + di-trans,poly-cis-Undecaprenyl phosphate (R05626, EC 2.7.1.66). Catalysed by undecaprenol kinase: LMON_1527.
  trans,trans-Farnesyl diphosphate => di-trans,poly-cis-Undecaprenyl diphosphate. trans,trans-Farnesyl diphosphate + 8 Isopentenyl diphosphate <=> di-trans,poly-cis-Undecaprenyl diphosphate + 8 Diphosphate (R06447, EC 2.5.1.31). Catalysed by undecaprenyl diphosphate synthase: LMON_1378.
  di-trans,poly-cis-Undecaprenyl diphosphate => di-trans,poly-cis-Undecaprenyl phosphate. di-trans,poly-cis-Undecaprenyl diphosphate + H2O <=> di-trans,poly-cis-Undecaprenyl phosphate + Orthophosphate (R05627, EC 3.6.1.27). Catalysed by undecaprenyl-diphosphatase: LMON_1691, LMON_2088.

Other genes on the map
  LMON_1081: Cell division protein FtsW [K03588; EC 2.4.99.28]
  pbpA (LMON_1960): Multimodular transpeptidase-transglycosylase / Penicillin-binding protein 1A/1B (PBP1) [K05366; EC 2.4.99.28, 3.4.16.4]
  LMON_2438: Cell division protein FtsW [K05837; EC 2.4.99.28]
  LMON_2439: Cell division protein FtsW [K05837; EC 2.4.99.28]
  LMON_2776: D-alanyl-D-alanine carboxypeptidase [K07258; EC 3.4.16.4]
  LMON_1923: D-alanyl-D-alanine carboxypeptidase [K07260; EC 3.4.17.14]
  pbpB (LMON_2110): penicillin-binding protein [K08724]
  LMON_2305: Multimodular transpeptidase-transglycosylase [K12555; EC 2.4.99.28, 3.4.16.4]
  LMON_1501: Cell division protein FtsI [Peptidoglycan synthetase] / Transpeptidase, Penicillin binding protein transpeptidase domain [K21465]
